Pathway: Selenocompound metabolism - Erythrobacter sp. SDW2
KEGG pathway erys00450
Organism: Erythrobacter sp. SDW2 (Prokaryotes > Bacteria > Alphaproteobacteria > Erythrobacter)
Derived from the reference map by orthology, which does not show that the pathway is active here.
Only part of this genome's gene assignments is listed here.
Class: Metabolism > Metabolism of other amino acids

## Reactions
* Selenate => Adenylyl selenate. ATP + Selenate <=> Diphosphate + Adenylyl selenate (R04929, EC 2.7.7.4). Catalysed by bifunctional enzyme CysN/CysC: cysN (LY632_03270); sulfate adenylyltransferase subunit 2: cysD (LY632_03275).
* L-Selenocystathionine => Selenohomocysteine. L-Selenocystathionine + H2O <=> Selenohomocysteine + Ammonia + Pyruvate (R04941, EC 4.4.1.13). Catalysed by cysteine-S-conjugate beta-lyase: metC (LY632_12335).
* L-Selenomethionine => Selenomethionyl-tRNA(Met). ATP + L-Selenomethionine + tRNA(Met) <=> AMP + Diphosphate + Selenomethionyl-tRNA(Met) (R04773, EC 6.1.1.10). Catalysed by methionyl-tRNA synthetase: metG (LY632_08555).
